One subsystem of UTI89 (PaulineGHG/aucomana), a genome-scale metabolic model of an organism or community that the file does not name: 6 reactions and 12 genes.

reaction | equation | compartment | EC | gene rule | PMID
USG-1 protein | NADP+ + L-aspartate 4-semialdehyde + phosphate <=> L-aspartyl-4-phosphate + NADPH + H+ | cytosol | - | (UTI89_C2604) or (UTI89_C3942) | -
aspartokinase I | L-aspartate + ATP => L-aspartyl-4-phosphate + ADP | cytosol | - | (UTI89_C4525) or (UTI89_C4592) or (UTI89_C0002) or (UTI89_C2785) | -
diaminopimelate epimerase | L,L-diaminopimelate <=> meso-diaminopimelate | cytosol | - | UTI89_C4372 | -
diaminopimelate decarboxylase | meso-diaminopimelate + H+ => L-lysine + CO2 | cytosol | - | UTI89_C3242 | -
dihydrodipicolinate synthase | pyruvate + L-aspartate 4-semialdehyde => (2S,4S)-4-hydroxy-2,3,4,5-tetrahydrodipicolinate + H2O + H+ | cytosol | - | (UTI89_C2805) or (UTI89_C0679 and UTI89_C3975) | -
dihydrodipicolinate reductase | (2S,4S)-4-hydroxy-2,3,4,5-tetrahydrodipicolinate + NAD(P)H + H+ => (S)-2,3,4,5-tetrahydrodipicolinate + NAD(P)+ + H2O | cytosol | - | UTI89_C0034 | -

Genes: UTI89_C2604, UTI89_C3942, UTI89_C4525, UTI89_C4592, UTI89_C0002, UTI89_C2785, UTI89_C3242, UTI89_C4372, UTI89_C2805, UTI89_C0679, UTI89_C3975, UTI89_C0034

Subsystem: L-lysine biosynthesis II